Transport, nuclear in Homo sapiens
Subsystem of Recon4_OVCA (SysBioChalmers/EnzymeConstrained_humanModels), a genome-scale metabolic model of Homo sapiens. It holds 31 reactions and 77 genes.

- arachidonate [cytosol] <-> arachidonate [nucleus]. HMR 0984, no gene assigned.
- leukotriene A4 [cytosol] <-> leukotriene A4 [nucleus]. HMR_1094, no gene assigned.
- EPA [cytosol] <-> EPA [nucleus]. HMR_2564, no gene assigned.
- EPA + H+ + NADPH + O2 -> (18R)-HEPE + H2O + NADP+ in the cytosol. Prostaglandin-Endoperoxide Synthase (EC 1.14.99.1), encoded by PTGS2 or PTGS1.
- deamido-NAD [cytosol] <-> deamido-NAD [nucleus]. HMR_4274, no gene assigned.
- CMP-N-acetylneuraminate [cytosol] <-> CMP-N-acetylneuraminate [nucleus]. HMR_4535, encoded by SLC35A1.
- thioredoxin [cytosol] <-> thioredoxin [nucleus]. HMR 6617, no gene assigned.
- 5-pp-inspP5 [cytosol] <-> 5-pp-inspP5 [nucleus]. HMR_7653, no gene assigned.
- biocytin [cytosol] <-> biocytin [nucleus]. HMR_7664, no gene assigned.
- SAM [cytosol] <-> SAM [nucleus]. HMR_7765, no gene assigned.
- SAH [cytosol] <-> SAH [nucleus]. HMR_7767, no gene assigned.
- GTP [cytosol] <-> GTP [nucleus]. HMR_7792, no gene assigned.
- UTP [cytosol] <-> UTP [nucleus]. HMR_7796, encoded by NUP160 or NUP133 or NUP37 or NUP50 or NUP188 or NUP93 or NUP88 or NUP98 or NUP107 or NUP155 or NUP43 or NUP153 or NUP85 or NUP214 or NUP210 or NUP42 or NUP54 or NUP58 or NUP210L or RANBP2 or NUP205 or NUP35 or NUP62CL or NUP62.
- [protein]-L-lysine [cytosol] <-> [protein]-L-lysine [nucleus]. HMR_8024, no gene assigned.
- [protein]-N6,N6,N6-trimethyl-L-lysine [nucleus] -> [protein]-N6,N6,N6-trimethyl-L-lysine [endoplasmic reticulum]. HMR_8028, no gene assigned.
- cGMP [cytosol] <-> cGMP [nucleus]. HMR_8082, no gene assigned.
- O2- [cytosol] <-> O2- [nucleus]. HMR_8412, no gene assigned.
- deoxycytidine [cytosol] <-> deoxycytidine [nucleus]. HMR 8476, encoded by SLC29A1 or SLC29A2.
- DNA [cytosol] <-> DNA [nucleus]. HMR_8639, no gene assigned.
- nicotinamide D-ribonucleotide [cytosol] <-> nicotinamide D-ribonucleotide [nucleus]. HMR_8789, no gene assigned.
- PI pool [cytosol] <-> PI pool [nucleus]. HMR_8828, no gene assigned.
- 1D-myo-inositol-1,3,4,6-tetrakisphosphate [cytosol] <-> 1D-myo-inositol-1,3,4,6-tetrakisphosphate [nucleus]. HMR_8840, no gene assigned.
- 1D-myo-inositol-bisdiphosphate-tetrakisphosphate [cytosol] <-> 1D-myo-inositol-bisdiphosphate-tetrakisphosphate [nucleus]. HMR_8844, no gene assigned.
- se-adenosylselenomethionine [cytosol] <-> se-adenosylselenomethionine [nucleus]. HMR_8638, no gene assigned.
- PC-LD pool [cytosol] <-> PC-LD pool [nucleus]. Phosphatidylcholine Scramblase, no gene assigned.
- sphinganine [cytosol] <-> sphinganine [nucleus]. Sphinganine Intracellular Transport, no gene assigned.
- sphingosine [cytosol] <-> sphingosine [nucleus]. Sphingosine Intracellular Transport, no gene assigned.
- GD1a [cytosol] -> GD1a [nucleus]. Transport of Gd1A, no gene assigned.
- H+ [cytosol] <-> H+ [nucleus]. HMR 1095, no gene assigned.
- activation-ppara [nucleus] -> activation-ppara [cytosol]. HMR_0025, encoded by ME1 or TRIB3 or SULT2A1 or HMGCS1 or G0S2 or SLC27A1 or GLIPR1 or RGL1 or TNFRSF21 or TIAM2 or PLIN2 or NPAS2 or TXNRD1.
- activation-ppara [cytosol] -> activation-ppara [nucleus]. HMR_0030, encoded by PDK4 or ABCB4 or FAS or SREBF1 or SCD or PLTP or SULT2A1 or CBX1 or CPT1A or APOA5 or EHHADH or ACADM or APOA1 or SLC27A1 or HMGCS2 or FADS2 or CD36 or MTTP or PLIN2 or FADS1 or ACSL1 or CPT2 or APOA2 or ACOX1 or FABP1 or ABCA1 or PLIN1 or PEX11A or SLC27A4 or GPD1 or ANGPTL4 or FASN or LPL or CIDEA or PNPLA2 or DGAT1 or PDIA2 or CYP4A11.

Genes: ME1, TRIB3, SULT2A1, HMGCS1, G0S2, SLC27A1, GLIPR1, RGL1, TNFRSF21, TIAM2, PLIN2, NPAS2, TXNRD1, PDK4, ABCB4, FAS, SREBF1, SCD, PLTP, CBX1, CPT1A, APOA5, EHHADH, ACADM, APOA1, HMGCS2, FADS2, CD36, MTTP, FADS1, ACSL1, CPT2, APOA2, ACOX1, FABP1, ABCA1, PLIN1, PEX11A, SLC27A4, GPD1, ANGPTL4, FASN, LPL, CIDEA, PNPLA2, DGAT1, PDIA2, CYP4A11, PTGS2, PTGS1, SLC35A1, NUP160, NUP133, NUP37, NUP50, NUP188, NUP93, NUP88, NUP98, NUP107, NUP155, NUP43, NUP153, NUP85, NUP214, NUP210, NUP42, NUP54, NUP58, NUP210L, RANBP2, NUP205, NUP35, NUP62CL, NUP62, SLC29A1, SLC29A2